Propanoate metabolism in Campylobacter jejuni subsp jejuni LMG 9872
Subsystem of AGORA2 Campylobacter jejuni subsp jejuni LMG 9872, a genome-scale metabolic model of Campylobacter jejuni subsp jejuni LMG 9872, version 2.01. It holds 7 reactions and 10 genes.

1. ATP:branched-chain-fatty-acid 1-phosphotransferase
   ATP + proton + Isobutyrate, 2-Methylpropanoate <-> 2-Methylpropanoyl phosphate + ADP  (cytosol)
   Genes: WP_002931926.1

2. 2-methylcitrate dehydratase, EC 4.2.1.79
   2-methylcitrate(3-) -> (Z)-but-2-ene-1,2,3-tricarboxylate + Water  (cytosol)
   Genes: WP_002932566.1

3. 3-Oxopropanoate:NADP+ oxidoreductase (decarboxylating, CoA-acetylating)
   Coenzyme A + 3-oxopropanoate + Nicotinamide adenine dinucleotide phosphate <-> proton + Malonyl-CoA + Nicotinamide adenine dinucleotide phosphate - reduced  (cytosol)
   Genes: WP_002932856.1 or CJE89_RS05765

4. Malonyl CoA pyruvate carboxytransferase
   Malonyl-CoA + Pyruvate <-> Acetyl-CoA + Oxaloacetate  (cytosol)
   Genes: CJE89_RS06130 or WP_002932739.1

5. S 2 Methyl 3 oxopropanoyl CoA pyruvate carboxyltransferase
   (S)-methylmalonyl-CoA(5-) + Pyruvate <-> Oxaloacetate + Propanoyl-CoA  (cytosol)
   Genes: WP_002932739.1 or CJE89_RS06130

6. Phosphate acetyltransferase, EC 2.3.1.8
   hydrogenphosphate + Propanoyl-CoA -> Coenzyme A + Propanoyl phosphate  (cytosol)
   Genes: CJE89_RS03755 or WP_002933524.1

7. Propionate kinase, EC 2.7.2.1
   ADP + Propanoyl phosphate <-> ATP + Propionate  (cytosol)
   Genes: WP_002933525.1 or CJE89_RS03750